# Glutathione metabolism - Acetobacter pasteurianus IFO 3283-12
KEGG pathway apg00480
Organism: Acetobacter pasteurianus IFO 3283-12 (Prokaryotes > Bacteria > Alphaproteobacteria > Acetobacter)
Derived from the reference map by orthology, which does not show that the pathway is active here.
Class: Metabolism > Metabolism of other amino acids

Glutathione biosynthesis, glutamate => glutathione (module M00118, complete in this genome)
(1) L-Glutamate => gamma-L-Glutamyl-L-cysteine. ATP + L-Glutamate + L-Cysteine <=> ADP + Orthophosphate + gamma-L-Glutamyl-L-cysteine (R00894, EC 6.3.2.2). Catalysed by glutamate---cysteine ligase: APA12_17270.
(2) gamma-L-Glutamyl-L-cysteine => Glutathione. ATP + gamma-L-Glutamyl-L-cysteine + Glycine <=> ADP + Orthophosphate + Glutathione (R00497, EC 6.3.2.3). Catalysed by glutathione synthase: APA12_16860.

Further reactions
  5-Oxoproline => L-Glutamate. ATP + 5-Oxoproline + 2 H2O <=> ADP + Orthophosphate + L-Glutamate (R00251, EC 3.5.2.9). Catalysed by 5-oxoprolinase (ATP-hydrolysing) subunit A: APA12_20680; 5-oxoprolinase (ATP-hydrolysing) subunit C: APA12_20690.
  NADPH + Glutathione disulfide => NADP+ + Glutathione. 2 Glutathione + NADP+ <=> Glutathione disulfide + NADPH + H+ (R00115, EC 1.8.1.7). Catalysed by glutathione reductase (NADPH): APA12_01050.
  Glutathione => Glutathione disulfide. Hydrogen peroxide + 2 Glutathione <=> Glutathione disulfide + 2 H2O (R00274, EC 1.11.1.9). Catalysed by glutathione peroxidase: APA12_16240.
  Glutathione => Cys-Gly + L-Glutamate. Glutathione + H2O <=> Cys-Gly + L-Glutamate (R00494, EC 3.4.19.13). Catalysed by gamma-glutamyltranspeptidase / glutathione hydrolase: APA12_02770, APA12_00430.
  Cys-Gly => Glycine + L-Cysteine. Cys-Gly + H2O <=> L-Cysteine + Glycine (R00899, EC 3.4.11.1). Catalysed by leucyl aminopeptidase: APA12_00970, APA12_07210.
  Glutathione + L-Amino acid => (5-L-Glutamyl)-L-amino acid + Cys-Gly. Glutathione + L-Amino acid <=> Cys-Gly + (5-L-Glutamyl)-L-amino acid (R01262, EC 2.3.2.2). Catalysed by gamma-glutamyltranspeptidase / glutathione hydrolase: APA12_02770, APA12_00430.
  RX + Glutathione => R-S-Glutathione. RX + Glutathione <=> Halide + R-S-Glutathione (R03522, EC 2.5.1.18). Catalysed by glutathione S-transferase: APA12_14780, APA12_10080, APA12_26620, APA12_25980.
  R-S-Glutathione => R-S-Cysteinylglycine + L-Glutamate. R-S-Glutathione + H2O <=> R-S-Cysteinylglycine + L-Glutamate (R03916, EC 2.3.2.2). Catalysed by gamma-glutamyltranspeptidase / glutathione hydrolase: APA12_02770, APA12_00430.
  R-S-Cysteinylglycine => S-Substituted L-cysteine + Glycine. R-S-Cysteinylglycine + H2O <=> S-Substituted L-cysteine + Glycine (R04951, EC 3.4.11.1). Catalysed by leucyl aminopeptidase: APA12_00970, APA12_07210.
  NADP+ => NADPH. Isocitrate + NADP+ <=> 2-Oxoglutarate + CO2 + NADPH + H+ (R00267, EC 1.1.1.42). Catalysed by isocitrate dehydrogenase: APA12_06250.
  NADP+ => NADPH. 6-Phospho-D-gluconate + NADP+ <=> D-Ribulose 5-phosphate + CO2 + NADPH + H+ (R01528, EC 1.1.1.44). Catalysed by 6-phosphogluconate dehydrogenase: APA12_23130.
  NADP+ => NADPH. beta-D-Glucose 6-phosphate + NADP+ <=> D-Glucono-1,5-lactone 6-phosphate + NADPH + H+ (R02736, EC 1.1.1.363, 1.1.1.49). Catalysed by glucose-6-phosphate 1-dehydrogenase: APA12_18870.
  L-Ornithine => Putrescine. L-Ornithine <=> Putrescine + CO2 (R00670, EC 4.1.1.17). Catalysed by ornithine decarboxylase: APA12_25160.
  Putrescine => Spermidine. S-Adenosylmethioninamine + Putrescine <=> 5'-Methylthioadenosine + Spermidine (R01920, EC 2.5.1.16). Catalysed by spermidine synthase: APA12_24250.
  Cadaverine => Aminopropylcadaverine. S-Adenosylmethioninamine + Cadaverine <=> 5'-Methylthioadenosine + Aminopropylcadaverine (R08359, EC 2.5.1.16). Catalysed by spermidine synthase: APA12_24250.

Compounds on the reference map, across all species
NADPH; NADP+; Acetyl-CoA; L-Glutamate; Glycine; Glutathione; Ascorbate; L-Ornithine; L-Cysteine; Glutathione disulfide; Putrescine; L-Amino acid; Spermidine; gamma-L-Glutamyl-L-cysteine; Spermine; RX; Cys-Gly; Cadaverine; 5-Oxoproline; Trypanothione; R-S-Glutathione; Trypanothione disulfide; Bis-gamma-glutamylcystine; (5-L-Glutamyl)-L-amino acid; Dehydroascorbate; S-Substituted L-cysteine; S-Substituted N-acetyl-L-cysteine; R-S-Cysteinylglycine; Glutathionylspermidine; Glutathionylspermine; Bis(glutathionyl)spermine; Bis(glutathionyl)spermine disulfide; Aminopropylcadaverine; Glutathionylaminopropylcadaverine; Homotrypanothione; Homotrypanothione disulfide; Tryparedoxin; Tryparedoxin disulfide

Modules complete in this genome
  Glutathione biosynthesis, glutamate => glutathione (M00118)

Related pathways
  Arginine biosynthesis; Alanine, aspartate and glutamate metabolism; Cysteine and methionine metabolism; Taurine and hypotaurine metabolism; Cyanoamino acid metabolism
